A KEGG organism pathway
Organism: Leclercia sp. Colony189 (Prokaryotes > Bacteria > Enterobacteria > Leclercia)
Genes are placed on KEGG's reference pathway by orthology. The organism may not use every step.

## Reactions
L-Arginine <=> D-Arginine (R00567, EC 5.1.1.10). Catalysed by amino-acid racemase: GNG29_18610.
L-Alanine <=> D-Alanine (R00401, EC 5.1.1.1). Catalysed by alanine racemase: alr (GNG29_01235), dadX (GNG29_13140).
D-Alanine => D-Alanyl-D-alanine. ATP + 2 D-Alanine <=> ADP + Orthophosphate + D-Alanyl-D-alanine (R01150, EC 6.3.2.4). Catalysed by D-alanine-D-alanine ligase: GNG29_03960, ddlA (GNG29_04905).
L-Glutamine <=> D-Glutamine (R00579, EC 5.1.1.10). Catalysed by amino-acid racemase: GNG29_18610.
D-Glutamine => D-Glutamate. D-Glutamine + H2O <=> D-Glutamate + Ammonia (R01579, EC 3.5.1.2). Catalysed by glutaminase: glsB (GNG29_10735).
D-Glutamate => UDP-N-acetylmuramoyl-L-alanyl-D-glutamate. ATP + UDP-N-acetylmuramoyl-L-alanine + D-Glutamate <=> ADP + Orthophosphate + UDP-N-acetylmuramoyl-L-alanyl-D-glutamate (R02783, EC 6.3.2.9). Catalysed by UDP-N-acetylmuramoylalanine--D-glutamate ligase: murD (GNG29_03940).
N-Acetyl-D-glutamate <=> N-Acetyl-L-glutamate (R13097, EC 5.1.1.25). Catalysed by L-Ala-D/L-Glu epimerase / N-acetyl-D-glutamate racemase: GNG29_12335.
L-Glutamate <=> D-Glutamate (R00260, EC 5.1.1.3). Catalysed by glutamate racemase: murI (GNG29_22305).
L-Serine <=> D-Serine (R00589, EC 5.1.1.10). Catalysed by amino-acid racemase: GNG29_18610.
D-Serine <=> Pyruvate. D-Serine <=> Pyruvate + Ammonia (R00221, EC 4.3.1.18). Catalysed by D-serine dehydratase: dsdA (GNG29_00100).
L-Ornithine <=> D-Ornithine (R00672, EC 5.1.1.10). Catalysed by amino-acid racemase: GNG29_18610.
D-Phenylalanine => Phenylpyruvate. D-Phenylalanine + H2O + Quinone <=> Phenylpyruvate + Ammonia + Hydroquinone (R01374, EC 1.4.5.1). Catalysed by D-amino-acid dehydrogenase: GNG29_13145.
L-Cysteine <=> D-Cysteine (R00903, EC 5.1.1.10). Catalysed by amino-acid racemase: GNG29_18610.
D-Cysteine => Pyruvate. D-Cysteine + H2O <=> Hydrogen sulfide + Ammonia + Pyruvate (R01874, EC 4.4.1.15). Catalysed by D-cysteine desulfhydrase: dcyD (GNG29_14440).
LL-2,6-Diaminoheptanedioate <=> meso-2,6-Diaminoheptanedioate (R02735, EC 5.1.1.7). Catalysed by diaminopimelate epimerase: dapF (GNG29_22065).
meso-2,6-Diaminoheptanedioate => L-Lysine. meso-2,6-Diaminoheptanedioate <=> L-Lysine + CO2 (R00451, EC 4.1.1.20). Catalysed by diaminopimelate decarboxylase: lysA (GNG29_18600).
L-Lysine <=> D-Lysine (R00460, EC 5.1.1.10). Catalysed by amino-acid racemase: GNG29_18610.

Name of this pathway: D-Amino acid metabolism - Leclercia sp. Colony189
KEGG pathway ler00470
Class: Metabolism > Metabolism of other amino acids
